Cardiolipin Biosynthesis CL(14:0/14:1(11Z)/14:1(11Z)/20:0) (SMP0007415, PW008273)

Organism: Saccharomyces cerevisiae
Category: Metabolite Pathway / Metabolic

Summary:
The biosynthesis of cardiolipin (CL) begins in the endoplasmic reticulum. Glycerone phosphate interacts with an NADPH resulting in the release of NADP and glycerol 3-phosphate. Glycerol 3-phosphate reacts with glycerol-3-phosphate O-acyltransferase resulting in the release of 1-acyl-sn-glycerol 3-phosphate (lysophosphatidic acid or LysoPA). The resulting compound reacts with an acyl-CoA via lysophosphatidate acyltransferase, resulting in the release of a phosphatidic acid (PA or 1,2-diacyl-sn-glycerol 3-phosphate). Phosphatidic acid is transported to the mitochondrial outer membrane. Once in, it gets transported into the mitochondrial inner membrane. The phosphatidic acid reacts with cytidine triphosphate through a phosphatidate cytidyltransferase resulting in the release of a CDP-diacylglycerol (CDP-DG). The resulting compound reacts with a glycerol 3-phosphate through a CDP-diacylglycerol-glycerol-3-phosphate 3-phosphatidyltransferase resulting in the release of cytidine monophosphate and phosphatidylglycerophosphate (PGP). PGP reacts with phosphatidylglycerophosphatase GEP4 resulting in the release of phosphatidylglycerol (PG). PG reacts with a CDP-DG through a cardiolipin synthase resulting in the release of CL and cytidine monophosphate. Cardiolipin remodelling begins with the removal of an acyl chain to form 1-monolysocardiolipin (1-MLCL) via the lipase Cld1p. This is followed by the enzyme Taz1p transferring an acyl chain from a phospholipid (e.g. phosphatidylcholine) to reform cardiolipin.

Proteins:
Glycerol-3-phosphate O-acyltransferase 2 (GPT2, P36148); Glycerol-3-phosphate O-acyltransferase 1 (SCT1, P32784); acyl-CoA:lyso-phospholipid acyltransferase (ALE1, Q08548); Probable 1-acyl-sn-glycerol-3-phosphate acyltransferase (SLC1, P33333); Lipase 4 (TGL4, P36165); Lysophosphatidic acid:oleoyl-CoA acyltransferase 1 (LOA1, Q06508); Lipase 5 (TGL5, Q12043); CDP-diacylglycerol--glycerol-3-phosphate 3-phosphatidyltransferase (PGS1, P25578); Phosphatidate cytidylyltransferase, mitochondrial (TAM41, P53230); Phosphatidylglycerophosphatase GEP4, mitochondrial (GEP4, P38812); Protein UPS1, mitochondrial (UPS1, Q05776); Mitochondrial distribution and morphology protein 34 (MDM34, P53083); Phosphatidate cytidylyltransferase (CDS1, P38221); Mitochondrial distribution and morphology protein 35 (MDM35, O60200); Maintenance of mitochondrial morphology protein 1 (MMM1, P41800); Mitochondrial distribution and morphology protein 10 (MDM10, P18409); Mitochondrial distribution and morphology protein 12 (MDM12, Q92328); Cardiolipin synthase (CMP-forming) (CRD1, Q07560); lipase Cldp1 (CENPK1137D_3078, N1P9W4); transacylase Taz1p (CENPK1137D_1833, N1NWI7)

Metabolites:
(2E)-Hexadecenoyl-CoA; 1-MLCL(0:0/16:0/16:0/16:0); 1-palmitoylglycerol 3-phosphate; 2-MLCL(16:0/16:0/16:0/0:0); CDP-DG(14:0/14:1(11Z)); CDP-DG(14:1(11Z)/20:0); CL(14:0/14:1(11Z)/14:1(11Z)/20:0); Coenzyme A; Cytidine monophosphate; Cytidine triphosphate; Glycerol 3-phosphate; Glycerone phosphate; Hydrogen Ion; NADP; NADPH; PA(14:0/14:1(11Z)); PG(16:0/16:0); PGP(16:0/16:0); Palmityl-CoA; Phosphate; Pyrophosphate; Water

Reactions:
1. Hydrogen Ion + Glycerone phosphate + NADPH => NADP + Glycerol 3-phosphate
2. (2E)-Hexadecenoyl-CoA + Glycerol 3-phosphate => Coenzyme A + 1-palmitoylglycerol 3-phosphate; enzyme: Glycerol-3-phosphate O-acyltransferase (GPT2, SCT1)
3. Palmityl-CoA + 1-palmitoylglycerol 3-phosphate => Coenzyme A + PA(14:0/14:1(11Z)); enzyme: oleoyl-CoA: lysophosphatidate acyltransferase (LOA1, ALE1, TGL4, SLC1, TGL5)
4. Transport: PA(14:0/14:1(11Z)) [Mitochondrial Outer Membrane] => PA(14:0/14:1(11Z)) [Inner Membrane]; transporter: Ups1/Mdm35p heterodimer (UPS1, MDM35)
5. Transport: PA(14:0/14:1(11Z)) [Endoplasmic Reticulum] => PA(14:0/14:1(11Z)) [Mitochondrial Outer Membrane]; transporter: ERMES COMPLEX (MMM1, MDM12, MDM10, MDM34)
6. PA(14:0/14:1(11Z)) + Cytidine triphosphate + Hydrogen Ion => CDP-DG(14:0/14:1(11Z)) + Pyrophosphate; enzyme: Phosphatidate cytidylyltransferase (CDS1, TAM41); EC 2.7.7.41
7. CDP-DG(14:0/14:1(11Z)) + Glycerol 3-phosphate => Cytidine monophosphate + PGP(16:0/16:0) + Hydrogen Ion; enzyme: CDP-diacylglycerol--glycerol-3-phosphate 3-phosphatidyltransferase (PGS1); EC 2.7.8.5
8. Water + PGP(16:0/16:0) => PG(16:0/16:0) + Phosphate; enzyme: Phosphatidylglycerophosphatase GEP4, mitochondrial (GEP4); EC 3.1.3.27
9. PG(16:0/16:0) + CDP-DG(14:1(11Z)/20:0) => Cytidine monophosphate + Hydrogen Ion + CL(14:0/14:1(11Z)/14:1(11Z)/20:0); enzyme: Cardiolipin synthase (CMP-forming) (CRD1); EC 2.7.8.41
10. CL(14:0/14:1(11Z)/14:1(11Z)/20:0) => CL(14:0/14:1(11Z)/14:1(11Z)/20:0) (the change is not specified)
11. CL(14:0/14:1(11Z)/14:1(11Z)/20:0) => 1-MLCL(0:0/16:0/16:0/16:0); enzyme: lipase Cldp1 (CENPK1137D_3078)
12. 1-MLCL(0:0/16:0/16:0/16:0) => 2-MLCL(16:0/16:0/16:0/0:0)
13. 2-MLCL(16:0/16:0/16:0/0:0) => 2-MLCL(16:0/16:0/16:0/0:0) (the change is not specified)
14. 2-MLCL(16:0/16:0/16:0/0:0) => CL(14:0/14:1(11Z)/14:1(11Z)/20:0); enzyme: transacylase Taz1p (CENPK1137D_1833)

References:
PMID 8196651, PMID 7961476, PMID 15210723, PMID 7476212, PMID 8789261, PMID 9169874, PMID 11544256, PMID 8196765, PMID 24374639, PMID 7608137, PMID 1332308, PMID 8972579